SRR9274705.asm1 (Gibbons-Lab/2021_microbiome_course_data): Transport
Organism: an organism or community that the file does not name
157 reactions and 82 genes.
The model file names no subsystems; reactions are grouped by the subsystem or pathway that their identifiers have in BiGG, VMH, KEGG or MetaCyc, so a group may be only a fragment of its pathway.

reaction | equation | compartment | EC | gene rule | PMID
2PGLYCt6: 2 Phosphoglycolate transport inout via proton symport | 2-Phosphoglycolate [extracellular space] + H+ [extracellular space] ⇌ 2-Phosphoglycolate [cytosol] + H+ [cytosol] | several | - | - | -
3AMPt6: 3  AMP transport inout via proton symport | 3 AMP [extracellular space] + H+ [extracellular space] → 3 AMP [cytosol] + H+ [cytosol] | several | - | - | -
3CMPt6: 3  CMP transport in via proton symport | 3 CMP [extracellular space] + H+ [extracellular space] → 3 CMP [cytosol] + H+ [cytosol] | several | - | - | -
3MBAt6: 3 methylbutanoic acid transport H symport | 3 methylbutanoic acid [cytosol] + H+ [cytosol] ⇌ 3 methylbutanoic acid [extracellular space] + H+ [extracellular space] | several | - | - | -
3UMPt6: 3  UMP transport in via proton symport | 3 UMP [extracellular space] + H+ [extracellular space] → 3 UMP [cytosol] + H+ [cytosol] | several | - | - | -
4HBAt: MNXR68734 | 4-Hydroxy-benzyl alcohol [extracellular space] ⇌ 4-Hydroxy-benzyl alcohol [cytosol] | several | - | - | -
4HPRO_LT_Et: Trans-4-Hydroxy-L-proline transport (transport mechanism unknown - evidence from biolog data) | Trans 4 Hydroxy L proline [extracellular space] ⇌ Trans 4 Hydroxy L proline [cytosol] | several | - | - | -
5DGLCN_Et: 5-Dehydro-D-gluconate transport (transport mechanism unknown - evidence from biolog data) | 5-Dehydro-D-gluconate [extracellular space] ⇌ 5-Dehydro-D-gluconate [cytosol] | several | - | - | -
ALAGLNtr: Dipeptide transport via ABC system ala-gln | Ala-Gln [extracellular space] + ATP [cytosol] + H2O [cytosol] → ADP [cytosol] + Ala-Gln [cytosol] + H+ [cytosol] + Phosphate [cytosol] | several | - | k141_97_254 | -
ALAGLYtr: Dipeptide transport via ABC system ala-gly | L-alanylglycine [extracellular space] + ATP [cytosol] + H2O [cytosol] → ADP [cytosol] + L-alanylglycine [cytosol] + H+ [cytosol] + Phosphate [cytosol] | several | - | k141_97_254 | -
ALAHIStr: Dipeptide transport via ABC system ala-his | Ala-His [extracellular space] + ATP [cytosol] + H2O [cytosol] → ADP [cytosol] + Ala-His [cytosol] + H+ [cytosol] + Phosphate [cytosol] | several | - | k141_97_254 | -
ALALEUt: Dipeptide transport via ABC system ala-leu | Ala-Leu [extracellular space] + ATP [cytosol] + H2O [cytosol] → ADP [cytosol] + Ala-Leu [cytosol] + H+ [cytosol] + Phosphate [cytosol] | several | - | k141_97_254 | -
ALATHRtr: Dipeptide transport via ABC system ala-thr | Ala-L-Thr-L [extracellular space] + ATP [cytosol] + H2O [cytosol] → ADP [cytosol] + Ala-L-Thr-L [cytosol] + H+ [cytosol] + Phosphate [cytosol] | several | - | k141_97_254 | -
ALAabc: L-alanine transport via ABC system | L-Alanine [extracellular space] + ATP [cytosol] + H2O [cytosol] → ADP [cytosol] + L-Alanine [cytosol] + H+ [cytosol] + Phosphate [cytosol] | several | - | k141_133_107 or k141_170_43 or k141_21_8 or k141_80_23 | -
ARBt2r: L-arabinose transport via proton symport | L-Arabinose [extracellular space] + H+ [extracellular space] → L-Arabinose [cytosol] + H+ [cytosol] | several | - | k141_116_3 or k141_41_3 | -
ASNt2r: L asparagine reversible transport via proton symport | L-Asparagine [extracellular space] + H+ [extracellular space] → L-Asparagine [cytosol] + H+ [cytosol] | several | - | k141_37_35 | -
ASPabc: L-aspartate transport via ABC system | L-Aspartate [extracellular space] + ATP [cytosol] + H2O [cytosol] → ADP [cytosol] + L-Aspartate [cytosol] + H+ [cytosol] + Phosphate [cytosol] | several | 3.6.3.21 | k141_133_107 or k141_153_51 or k141_170_43 or k141_21_6 or k141_80_23 | -
ASPt2r: L aspartate reversible transport via proton symport | L-Aspartate [extracellular space] + H+ [extracellular space] → L-Aspartate [cytosol] + H+ [cytosol] | several | - | k141_37_35 | -
BTNt: Biotin ABC transporter | ATP [cytosol] + Biotin [extracellular space] + H2O [cytosol] → ADP [cytosol] + Biotin [cytosol] + H+ [cytosol] + Phosphate [cytosol] | several | - | k141_146_2 and k141_37_39 | -
CA2abc1: Calcium efflux  via ABC system | ATP [cytosol] + Calcium [cytosol] + H2O [cytosol] → ADP [cytosol] + Calcium [extracellular space] + H+ [cytosol] + Phosphate [cytosol] | several | 3.6.3.8 | k141_161_12 | -
CD2abc1: Cadmium transport out via ABC system | ATP [cytosol] + Cadmium [cytosol] + H2O [cytosol] → ADP [cytosol] + Cadmium [extracellular space] + H+ [cytosol] + Phosphate [cytosol] | several | 3.6.3.3, 3.6.3.46 | k141_107_137 or k141_97_28 | -
CHLabc: Choline transport via ABC system | ATP [cytosol] + Choline [extracellular space] + H2O [cytosol] → ADP [cytosol] + Choline [cytosol] + H+ [cytosol] + Phosphate [cytosol] | several | - | k141_107_10 or (k141_159_14 and k141_64_30) | -
CHOLSabc_1: Choline sulfate transport in via ABC system | ATP [cytosol] + Choline sulfate [extracellular space] + H2O [cytosol] → ADP [cytosol] + Choline sulfate [cytosol] + H+ [cytosol] + Phosphate [cytosol] | several | - | k141_107_10 | -
CRNabc: L-carnitine transport via ABC system | ATP [cytosol] + L-Carnitine [extracellular space] + H2O [cytosol] → ADP [cytosol] + L-Carnitine [cytosol] + H+ [cytosol] + Phosphate [cytosol] | several | - | k141_107_10 | -
CYSabc: L-cysteine transport via ABC system | ATP [cytosol] + L-Cysteine [extracellular space] + H2O [cytosol] → ADP [cytosol] + L-Cysteine [cytosol] + H+ [cytosol] + Phosphate [cytosol] | several | 3.6.3.21 | k141_133_107 or k141_153_51 or k141_170_43 or k141_80_23 | -
Clt: Major Facilitator(MFS) TCDB:2.A.1.14.6 | Chloride [extracellular space] ⇌ Chloride [cytosol] | several | - | k141_83_42 | -
DALAt2r: D-alanine transport via proton symport | D-Alanine [extracellular space] + H+ [extracellular space] → D-Alanine [cytosol] + H+ [cytosol] | several | - | k141_128_165 | -
DDCAt2pp: Dodecanoate transport via proton symport | Dodecanoate (n-C12:0) [periplasm] + H+ [periplasm] → Dodecanoate (n-C12:0) [cytosol] + H+ [cytosol] | several | - | - | -
DIPEPabc1: Dipeptide transport via ABC system  ala asp | Ala L asp L [extracellular space] + ATP [cytosol] + H2O [cytosol] → ADP [cytosol] + Ala L asp L [cytosol] + H+ [cytosol] + Phosphate [cytosol] | several | - | k141_97_254 | -
DIPEPabc10: Dipeptide transport via ABC system  gly glu | ATP [cytosol] + Gly glu L [extracellular space] + H2O [cytosol] → ADP [cytosol] + Gly glu L [cytosol] + H+ [cytosol] + Phosphate [cytosol] | several | - | k141_97_254 | -
DIPEPabc12: Dipeptide transport via ABC system  met ala | ATP [cytosol] + H2O [cytosol] + Met L ala L C8H16N2O3S [extracellular space] → ADP [cytosol] + H+ [cytosol] + Met L ala L C8H16N2O3S [cytosol] + Phosphate [cytosol] | several | - | k141_97_254 | -
DIPEPabc13: Dipeptide transport via ABC system  gly asp | ATP [cytosol] + Gly asp L [extracellular space] + H2O [cytosol] → ADP [cytosol] + Gly asp L [cytosol] + H+ [cytosol] + Phosphate [cytosol] | several | - | k141_97_254 | -
DIPEPabc14: Dipeptide transport via ABC system  gly pro L | ATP [cytosol] + Gly pro L C7H12N2O3 [extracellular space] + H2O [cytosol] → ADP [cytosol] + Gly pro L C7H12N2O3 [cytosol] + H+ [cytosol] + Phosphate [cytosol] | several | - | k141_97_254 | -
DIPEPabc15: Dipeptide transport via ABC system  cgly | ATP [cytosol] + Cys Gly [extracellular space] + H2O [cytosol] → ADP [cytosol] + Cys Gly [cytosol] + H+ [cytosol] + Phosphate [cytosol] | several | - | k141_97_254 | -
DIPEPabc3: Dipeptide transport via ABC system  ala glu | Ala L glu L [extracellular space] + ATP [cytosol] + H2O [cytosol] → ADP [cytosol] + Ala L glu L [cytosol] + H+ [cytosol] + Phosphate [cytosol] | several | - | k141_97_254 | -
DIPEPabc8: Dipeptide transport via ABC system  gly asn | ATP [cytosol] + Gly asn L [extracellular space] + H2O [cytosol] → ADP [cytosol] + Gly asn L [cytosol] + H+ [cytosol] + Phosphate [cytosol] | several | - | k141_97_254 | -
DRIBtex_1: 5-Deoxy-D-ribose transport by diffusion | 5'-deoxyribose [cytosol] → 5'-deoxyribose [extracellular space] | several | - | - | -
DSERt2: D-serine transport via proton symport | H+ [extracellular space] + D-Serine [extracellular space] → H+ [cytosol] + D-Serine [cytosol] | several | - | k141_128_165 | -
DXYLUDtex: 1-deoxy-d-xyluose transport | 1-deoxy-D-xylulose [extracellular space] ⇌ 1-deoxy-D-xylulose [periplasm] | several | - | - | -
FE2abc: Iron (II) transport via ABC system | ATP [cytosol] + Fe2+ [extracellular space] + H2O [cytosol] → ADP [cytosol] + Fe2+ [cytosol] + H+ [cytosol] + Phosphate [cytosol] | several | - | k141_165_9 or k141_37_39 or k141_53_45 or (k141_53_11 and k141_53_45) | -
FE3abc: Iron (III) transport via ABC system | ATP [cytosol] + Iron (Fe3+) [extracellular space] + H2O [cytosol] → ADP [cytosol] + Iron (Fe3+) [cytosol] + H+ [cytosol] + Phosphate [cytosol] | several | 3.6.3.30 | k141_103_71 or k141_107_40 or k141_121_91 or k141_170_43 or k141_53_10 or k141_53_11 or k141_53_45 or (k141_107_40 and k141_170_43) or (k141_107_40 and k141_53_10) or (k141_107_40 and k141_53_45) or (k141_170_43 and k141_53_11) or (k141_53_10 and k141_53_11) or (k141_53_11 and k141_53_45) | -
FEDCabc: Iron  III  dicitrate transport via ABC system | ATP [cytosol] + 2 Citrate [extracellular space] + Iron (Fe3+) [extracellular space] + H2O [cytosol] → ADP [cytosol] + 2 Citrate [cytosol] + Iron (Fe3+) [cytosol] + H+ [cytosol] + Phosphate [cytosol] | several | - | k141_146_24 or k141_53_10 or k141_66_17 or (k141_146_24 and k141_53_11) or (k141_160_70 and k141_53_46) or (k141_53_10 and k141_53_11) | -
FRUt3: D-fructose transport in via proton symport (periplasm) | D-Fructose [periplasm] + H+ [periplasm] → D-Fructose [cytosol] + H+ [cytosol] | several | - | k141_75_54 | -
GALCTRt2: Galactarate transport in via proton symport | D Galactarate [extracellular space] + H+ [extracellular space] → D Galactarate [cytosol] + H+ [cytosol] | several | - | - | -
GALCT_D_Et: D-Galactarate transport (transport mechanism unknown - evidence from biolog data) | D-Galactarate [extracellular space] ⇌ D-Galactarate [cytosol] | several | - | - | -
GALTpts: Galactitol transport via PEP:Pyr PTS | Galactitol [extracellular space] + Phosphoenolpyruvate [cytosol] → Galactitol 1-phosphate [cytosol] + Pyruvate [cytosol] | several | - | k141_97_152 | -
GALpts: Galactose transport via PTS | D-Galactose [extracellular space] + Phosphoenolpyruvate [cytosol] ⇌ D-Galactose 6-phosphate [cytosol] + Pyruvate [cytosol] | several | - | - | -
GALURt2r: D-galacturonate transport via proton symport, reversible | D-Galacturonate [extracellular space] + H+ [extracellular space] → D-Galacturonate [cytosol] + H+ [cytosol] | several | - | k141_97_150 | -
GALt2: D galactose transport in via proton symport | D-Galactose [extracellular space] + H+ [extracellular space] → D-Galactose [cytosol] + H+ [cytosol] | several | - | k141_116_3 or k141_133_122 or k141_41_3 | -
GLCMAN4abc: Glucomannan transport via ABC system | ATP [cytosol] + Glucomannan (n=4 repeat units, glc beta-1,4 man) [extracellular space] + H2O [cytosol] → ADP [cytosol] + Glucomannan (n=4 repeat units, glc beta-1,4 man) [cytosol] + H+ [cytosol] + Phosphate [cytosol] | several | - | - | -
GLCMAN6abc: Glucomannan transport via ABC system | ATP [cytosol] + Glucomannan (n=6 repeat units, glc beta-1,4 man) [extracellular space] + H2O [cytosol] → ADP [cytosol] + Glucomannan (n=6 repeat units, glc beta-1,4 man) [cytosol] + H+ [cytosol] + Phosphate [cytosol] | several | - | - | -
GLCURt2r: D-glucuronate transport via proton symport, reversible | D-Glucuronate [extracellular space] + H+ [extracellular space] → D-Glucuronate [cytosol] + H+ [cytosol] | several | - | k141_97_150 | -
GLNabc: L-glutamine transport via ABC system | ATP [cytosol] + L-Glutamine [extracellular space] + H2O [cytosol] → ADP [cytosol] + L-Glutamine [cytosol] + H+ [cytosol] + Phosphate [cytosol] | several | 3.6.3.21 | k141_133_107 or k141_153_51 or k141_159_37 or k141_170_43 or k141_21_6 or k141_80_23 | -
GLUCAN2abc: Glucan transport via ATP transporter | ATP [cytosol] + Beta-1,3/1,4-glucan (Barley, n=6, Glc beta1->3,4 Glc) [extracellular space] + H2O [cytosol] → ADP [cytosol] + Beta-1,3/1,4-glucan (Barley, n=6, Glc beta1->3,4 Glc) [cytosol] + H+ [cytosol] + Phosphate [cytosol] | several | - | k141_146_24 | -
GLUCANabc: Glucan transport via ATP transporter | ATP [cytosol] + Beta-1,3/1,4-glucan (Barley, n=4, Glc beta1->3,4 Glc) [extracellular space] + H2O [cytosol] → ADP [cytosol] + Beta-1,3/1,4-glucan (Barley, n=4, Glc beta1->3,4 Glc) [cytosol] + H+ [cytosol] + Phosphate [cytosol] | several | - | k141_146_24 | -
GLUabc: L-glutamate transport via ABC system | ATP [cytosol] + L-Glutamate [extracellular space] + H2O [cytosol] → ADP [cytosol] + L-Glutamate [cytosol] + H+ [cytosol] + Phosphate [cytosol] | several | 3.6.3.21 | k141_133_107 or k141_153_51 or k141_159_37 or k141_170_43 or k141_21_6 or k141_80_23 | -
GLYBabc: Glycine betaine transport via ABC system | ATP [cytosol] + Glycine betaine [extracellular space] + H2O [cytosol] → ADP [cytosol] + Glycine betaine [cytosol] + H+ [cytosol] + Phosphate [cytosol] | several | - | k141_107_10 or k141_170_43 or k141_21_6 or (k141_159_14 and k141_64_30) | -
GLYCYSabc: Gly-Cys ABC transporters | ATP [cytosol] + Gly-Cys [extracellular space] + H2O [cytosol] → ADP [cytosol] + Gly-Cys [cytosol] + Phosphate [cytosol] | several | - | k141_97_254 | -
GLYGLNtr: Dipeptide transport via ABC system gly-gln | ATP [cytosol] + Gly-Gln [extracellular space] + H2O [cytosol] → ADP [cytosol] + Gly-Gln [cytosol] + H+ [cytosol] + Phosphate [cytosol] | several | - | k141_97_254 | -
GLYGLYGLNtr: Tripeptide transport | ATP [cytosol] + Glycine-glycine-glutamine tripeptide [extracellular space] + H2O [cytosol] → ADP [cytosol] + Glycine-glycine-glutamine tripeptide [cytosol] + H+ [cytosol] + Phosphate [cytosol] | several | - | k141_97_254 | -
GLYLEUtr: Gly-Leu ABC transporters | ATP [cytosol] + Gly-Leu [extracellular space] + H2O [cytosol] → ADP [cytosol] + Gly-Leu [cytosol] + Phosphate [cytosol] | several | - | k141_97_254 | -
GLYMETtr: Dipeptide transport via ABC system gly-met | ATP [cytosol] + Gly-Met [extracellular space] + H2O [cytosol] → ADP [cytosol] + Gly-Met [cytosol] + H+ [cytosol] + Phosphate [cytosol] | several | - | k141_97_254 | -
GLYPHEtr: Gly-Phe ABC transporters | ATP [cytosol] + Gly-Phe [extracellular space] + H2O [cytosol] → ADP [cytosol] + Gly-Phe [cytosol] + Phosphate [cytosol] | several | - | k141_97_254 | -
GLYTYRabc: Gly-Try ABC transporters | ATP [cytosol] + Gly-Tyr [extracellular space] + H2O [cytosol] → ADP [cytosol] + Gly-Tyr [cytosol] + Phosphate [cytosol] | several | - | k141_97_254 | -
GLYabcpp: Glycine transport via ABC system | ATP [cytosol] + Glycine [periplasm] + H2O [cytosol] → ADP [cytosol] + Glycine [cytosol] + H+ [cytosol] + Phosphate [cytosol] | several | - | k141_153_51 or k141_21_8 | -
GTHRDt2_1: Glutathione transport | ATP [cytosol] + Reduced glutathione [extracellular space] + H2O [cytosol] → ADP [cytosol] + Reduced glutathione [cytosol] + H+ [cytosol] + Phosphate [cytosol] | several | - | k141_153_51 | -
H2St1: H2s transport (diffusion) | Hydrogen sulfide [cytosol] ⇌ Hydrogen sulfide [extracellular space] | several | - | none (spontaneous) | -
HCO3abc: Bicarbonate transport via ABC | ATP [cytosol] + H2O [cytosol] + Bicarbonate [extracellular space] → ADP [cytosol] + H+ [cytosol] + Bicarbonate [cytosol] + Phosphate [cytosol] | several | - | k141_123_5 | -
HEMEti: Heme transport via ABC system | ATP [cytosol] + H2O [cytosol] + Protoheme [extracellular space] → ADP [cytosol] + H+ [cytosol] + Protoheme [cytosol] + Phosphate [cytosol] | several | 3.6.3.41 | k141_53_11 | -
HISabc: L-histidine transport via ABC system | ATP [cytosol] + H2O [cytosol] + L-Histidine [extracellular space] → ADP [cytosol] + H+ [cytosol] + L-Histidine [cytosol] + Phosphate [cytosol] | several | 3.6.3.21 | k141_133_107 or k141_170_43 or k141_21_6 or k141_80_23 | -
HMPPtr: Hydroxymethl pyrimidine phosphate ABC transport | 4-Amino-5-hydroxymethyl-2-methylpyrimidine [extracellular space] + ATP [cytosol] + H2O [cytosol] → 4-Amino-5-hydroxymethyl-2-methylpyrimidine [cytosol] + ADP [cytosol] + H+ [cytosol] + Phosphate [cytosol] | several | - | k141_128_28 or k141_48_31 | -
HMR_9610: Na+/succinate symporter | Sodium [extracellular space] + Succinate [extracellular space] → Sodium [cytosol] + Succinate [cytosol] | several | - | k141_107_219 | -
ILEabc: L-isoleucine transport via ABC system | ATP [cytosol] + H2O [cytosol] + L-Isoleucine [extracellular space] → ADP [cytosol] + H+ [cytosol] + L-Isoleucine [cytosol] + Phosphate [cytosol] | several | - | k141_133_107 or k141_170_43 or k141_21_8 or k141_80_23 | -
INSTabc: Inositol transport in via ABC transport | ATP [cytosol] + H2O [cytosol] + Myo-Inositol [extracellular space] → ADP [cytosol] + H+ [cytosol] + Myo-Inositol [cytosol] + Phosphate [cytosol] | several | - | k141_107_10 | -
INSTt2: Inositol transport in via proton symport | H+ [extracellular space] + Myo-Inositol [extracellular space] → H+ [cytosol] + Myo-Inositol [cytosol] | several | - | k141_103_5 | -
LCTSabc: Lactose transport via ABC system (import) | ATP [cytosol] + H2O [cytosol] + Lactose [extracellular space] → ADP [cytosol] + H+ [cytosol] + Lactose [cytosol] + Phosphate [cytosol] | several | - | k141_146_24 | -
LCYSTabc: Cysteate transport via ABC system | L-Cysteate [extracellular space] + ATP [cytosol] + H2O [cytosol] → L-Cysteate [cytosol] + ADP [cytosol] + H+ [cytosol] + Phosphate [cytosol] | several | - | k141_146_2 | -
LEUabc: L-leucine transport via ABC system | ATP [cytosol] + H2O [cytosol] + L-Leucine [extracellular space] → ADP [cytosol] + H+ [cytosol] + L-Leucine [cytosol] + Phosphate [cytosol] | several | - | k141_133_107 or k141_170_43 or k141_21_8 or k141_80_23 | -
LEUt4rpp: L-leucine transport in via sodium symport | L-Leucine [periplasm] + Sodium [periplasm] ⇌ L-Leucine [cytosol] + Sodium [cytosol] | several | - | - | -
LEUt2r: L leucine reversible transport via proton symport | H+ [extracellular space] + L-Leucine [extracellular space] → H+ [cytosol] + L-Leucine [cytosol] | several | - | k141_97_19 | -
LMN2abc: Laminoribiose transport via ABC-transporter | ATP [cytosol] + H2O [cytosol] + Laminaribiose [extracellular space] → ADP [cytosol] + H+ [cytosol] + Laminaribiose [cytosol] + Phosphate [cytosol] | several | - | - | -
LYSGLUGLYtr: Tripeptide transport | ATP [cytosol] + H2O [cytosol] + Lysine-glutamine-glycine tripeptide [extracellular space] → ADP [cytosol] + H+ [cytosol] + Lysine-glutamine-glycine tripeptide [cytosol] + Phosphate [cytosol] | several | - | k141_97_254 | -
MALTabc: Maltose transport via ABC system | ATP [cytosol] + H2O [cytosol] + Maltose [extracellular space] → ADP [cytosol] + H+ [cytosol] + Maltose [cytosol] + Phosphate [cytosol] | several | 3.6.3.19 | k141_121_90 | -
MAL_D_Et: D-Malate transport (transport mechanism unknown - evidence from biolog data) | D-Malate [extracellular space] ⇌ D-Malate [cytosol] | several | - | - | -
MALt10: Malate HNa lactate antiporter | 2 H+ [extracellular space] + L-Lactate [cytosol] + L-Malate [extracellular space] + Sodium [cytosol] → 2 H+ [cytosol] + L-Lactate [extracellular space] + L-Malate [cytosol] + Sodium [extracellular space] | several | - | k141_128_119 | -
MALt2r: L malate reversible transport via proton symport | H+ [extracellular space] + L-Malate [extracellular space] → H+ [cytosol] + L-Malate [cytosol] | several | - | k141_37_35 | -
MALt4: Namalate symporter | L-Malate [extracellular space] + Sodium [extracellular space] → L-Malate [cytosol] + Sodium [cytosol] | several | - | k141_107_219 | -
MANTTRabc: Mannotetraose transport via ABC transporter | ATP [cytosol] + H2O [cytosol] + Mannotetraose [extracellular space] → ADP [cytosol] + H+ [cytosol] + Mannotetraose [cytosol] + Phosphate [cytosol] | several | - | - | -
METSOX1abc: L-Methionine S-oxide transport via ABC system | ATP [cytosol] + H2O [cytosol] + L-Methionine Sulfoxide [extracellular space] → ADP [cytosol] + H+ [cytosol] + L-Methionine Sulfoxide [cytosol] + Phosphate [cytosol] | several | - | k141_121_89 | -
METSOX2abc: L-Methionine R-oxide transport via ABC system | ATP [cytosol] + H2O [cytosol] + L-methionine-R-sulfoxide [extracellular space] → ADP [cytosol] + H+ [cytosol] + L-methionine-R-sulfoxide [cytosol] + Phosphate [cytosol] | several | - | k141_121_89 | -
METSRabc: L methionine R oxide transport via ABC system | ATP [cytosol] + H2O [cytosol] + L methionine R oxide [extracellular space] → ADP [cytosol] + H+ [cytosol] + L methionine R oxide [cytosol] + Phosphate [cytosol] | several | - | k141_153_51 or (k141_121_90 and k141_140_84) | -
METSabc: L methionine S oxide transport via ABC system | ATP [cytosol] + H2O [cytosol] + L Methionine S oxide [extracellular space] → ADP [cytosol] + H+ [cytosol] + L Methionine S oxide [cytosol] + Phosphate [cytosol] | several | - | k141_153_51 or (k141_121_90 and k141_140_84) | -
METabc: L-methionine transport via ABC system | ATP [cytosol] + H2O [cytosol] + L-Methionine [extracellular space] → ADP [cytosol] + H+ [cytosol] + L-Methionine [cytosol] + Phosphate [cytosol] | several | - | k141_121_79 or k141_133_107 or k141_153_51 or k141_170_43 or k141_64_30 or k141_80_23 or (k141_121_79 and k141_121_89) or (k141_121_90 and k141_140_84) | -
MFUMt8: Na+/fumarate symporter | Fumarate [extracellular space] + Sodium [extracellular space] → Fumarate [cytosol] + Sodium [cytosol] | several | - | k141_107_219 | -
MSO3abc: Methanesulfonate transport via ABC system | ATP [cytosol] + H2O [cytosol] + Methanesulfonate [extracellular space] → ADP [cytosol] + H+ [cytosol] + Methanesulfonate [cytosol] + Phosphate [cytosol] | several | - | k141_146_2 | -
NADHNQR: NADH: quinone oxidoreductas, NQR-type | 4 H+ [cytosol] + Sodium [cytosol] + Nicotinamide adenine dinucleotide - reduced [cytosol] + Ubiquinone-8 [cytosol] → 3 H+ [periplasm] + Sodium [periplasm] + Nicotinamide adenine dinucleotide [cytosol] + Ubiquinol-8 [cytosol] | several | - | k141_158_56 and k141_158_57 and k141_158_58 and k141_158_60 | -
NAKt2pp: Potassium/sodium symport system (periplasm) | Potassium [periplasm] + Sodium [periplasm] → Potassium [cytosol] + Sodium [cytosol] | several | - | k141_107_30 | -
NAKtr | Potassium [cytosol] + Sodium [extracellular space] → Potassium [extracellular space] + Sodium [cytosol] | several | - | k141_9_21 | -
Kabc: Potassium ABC transporter | ATP [cytosol] + H2O [cytosol] + Potassium [extracellular space] → ADP [cytosol] + H+ [cytosol] + Potassium [cytosol] + Phosphate [cytosol] | several | 3.6.3.10, 3.6.3.12 | k141_85_3 or k141_8_10 or k141_8_9 or (k141_8_10 and k141_8_9) or (k141_8_10 and k141_8_8 and k141_8_9) | -
NAt3_2: Sodium proton antiporter (H:NA is 2) | 2 H+ [extracellular space] + Sodium [cytosol] → 2 H+ [cytosol] + Sodium [extracellular space] | several | - | k141_80_25 or k141_97_132 or (k141_128_119 and k141_80_25) | -
NH4tpp_1: Ammonia ireversible transport (periplasm) | H+ [periplasm] + Ammonium [periplasm] → H+ [cytosol] + Ammonium [cytosol] | several | - | k141_16_71 | -
NIabc: Nickel transport via ABC system | ATP [cytosol] + H2O [cytosol] + Nickel [extracellular space] → ADP [cytosol] + H+ [cytosol] + Nickel [cytosol] + Phosphate [cytosol] | several | 3.6.3.24 | k141_153_51 | -
OCDCEAt2pp: Octadecenoate transport via proton symport | H+ [periplasm] + Octadecenoate (n-C18:1) [periplasm] → H+ [cytosol] + Octadecenoate (n-C18:1) [cytosol] | several | - | - | -
OXAt_1 | Oxalate [extracellular space] ⇌ Oxalate [cytosol] | several | - | - | -
PIMEtr | Pimelate [extracellular space] → Pimelate [cytosol] | several | - | - | -
PIabc: Phosphate transport via ABC system | ATP [cytosol] + H2O [cytosol] + Phosphate [extracellular space] → ADP [cytosol] + H+ [cytosol] + 2 Phosphate [cytosol] | several | 3.6.3.27 | k141_121_58 or k141_140_10 or k141_140_11 or k141_140_9 or (k141_140_10 and k141_140_11) or (k141_140_11 and k141_140_9) or (k141_140_10 and k141_140_11 and k141_140_8) or (k141_140_10 and k141_140_11 and k141_140_9) or (k141_140_11 and k141_140_8 and k141_140_9) or (k141_140_10 and k141_140_11 and k141_140_8 and k141_140_9) | -
PIt7: Phosphate transport in/out via three Na+ symporter | 3 Sodium [extracellular space] + Phosphate [extracellular space] → 3 Sodium [cytosol] + Phosphate [cytosol] | several | - | k141_161_15 | -
PPANA: Inorganic diphosphatase (sodium translocation) | H2O [cytosol] + Sodium [cytosol] + Diphosphate [cytosol] → H+ [cytosol] + Sodium [extracellular space] + 2 Phosphate [cytosol] | several | - | k141_168_109 | -
PPAP_Et: Propanoyl phosphate transport (transport mechanism unknown - evidence from biolog data) | Propanoyl phosphate [extracellular space] ⇌ Propanoyl phosphate [cytosol] | several | - | - | -
PPIabc: Diphosphate transport in via ABC system | ATP [cytosol] + H2O [cytosol] + Diphosphate [extracellular space] → ADP [cytosol] + H+ [cytosol] + Phosphate [cytosol] + Diphosphate [cytosol] | several | - | k141_140_11 and k141_140_8 and k141_140_9 | -
PPItex: Diphosphate transporter, | H+ [extracellular space] + Diphosphate [extracellular space] → H+ [cytosol] + Diphosphate [cytosol] | several | - | k141_121_58 | -
PROabc: L-proline transport via ABC system | ATP [cytosol] + H2O [cytosol] + L-Proline [extracellular space] → ADP [cytosol] + H+ [cytosol] + Phosphate [cytosol] + L-Proline [cytosol] | several | - | k141_133_107 or k141_170_43 or k141_21_6 or k141_80_23 | -
PTRCabc: Putrescine transport via ABC system | ATP [cytosol] + H2O [cytosol] + Putrescine [extracellular space] → ADP [cytosol] + H+ [cytosol] + Phosphate [cytosol] + Putrescine [cytosol] | several | 3.6.3.31 | k141_121_91 or (k141_121_90 and k141_121_91) or (k141_121_88 and k141_121_89 and k141_121_91) or (k141_121_89 and k141_121_90 and k141_121_91) or (k141_121_88 and k141_121_89 and k141_121_90 and k141_121_91) | -
AGMPTRCtpp: Agmatine/putrescine antiporter (periplasm) | Agmatine [periplasm] + Putrescine [cytosol] ⇌ Agmatine [cytosol] + Putrescine [periplasm] | several | - | - | -
RAFFINt2: Raffinose transport in via proton symport | H+ [extracellular space] + Raffinose [extracellular space] → H+ [cytosol] + Raffinose [cytosol] | several | - | - | -
RIBFLVt2: Riboflavin transport in via proton symport | H+ [extracellular space] + Riboflavin C17H20N4O6 [extracellular space] → H+ [cytosol] + Riboflavin C17H20N4O6 [cytosol] | several | - | k141_146_2 and k141_37_39 | -
SALCt | Salicylate [extracellular space] ⇌ Salicylate [cytosol] | several | - | - | -
SERGLUGLNtr: Tripeptide transport | ATP [cytosol] + H2O [cytosol] + Serine-glutamine-glycine tripeptide [extracellular space] → ADP [cytosol] + H+ [cytosol] + Phosphate [cytosol] + Serine-glutamine-glycine tripeptide [cytosol] | several | - | k141_97_254 | -
SERabcpp: L-serine transport via ABC system (periplasm) | ATP [cytosol] + H2O [cytosol] + L-Serine [periplasm] → ADP [cytosol] + H+ [cytosol] + Phosphate [cytosol] + L-Serine [cytosol] | several | - | k141_21_8 | -
SMIA1abc: Siderophore Mediated Iron Acquisition: Staphyloferrin A transport via ABC | ATP [cytosol] + H2O [cytosol] + Iron bound extracellular staphyloferrin B [extracellular space] → ADP [cytosol] + Fe2+ [cytosol] + H+ [cytosol] + Phosphate [cytosol] + Staphyloferrin B [cytosol] | several | - | k141_53_45 | -
STFRNBt | Staphyloferrin B [cytosol] → Staphyloferrin B [extracellular space] | several | - | - | -
SMIA2abc: Siderophore Mediated Iron Acquisition: Staphyloferrin B transport via ABC | ATP [cytosol] + H2O [cytosol] + Iron bound extracellular staphyloferrin A [extracellular space] → ADP [cytosol] + Fe2+ [cytosol] + H+ [cytosol] + Phosphate [cytosol] + Staphyloferrin A [cytosol] | several | - | k141_53_11 and k141_53_45 | -
SMIA1Eabc: Siderophore Mediated Iron Acquisition: Staphyloferrin A export | ATP [cytosol] + H2O [cytosol] + Staphyloferrin A [cytosol] → ADP [cytosol] + H+ [cytosol] + Phosphate [cytosol] + Staphyloferrin A [extracellular space] | several | - | k141_53_45 | -
SO4t2: Sulfate transport in via proton symport | H+ [extracellular space] + Sulfate [extracellular space] → H+ [cytosol] + Sulfate [cytosol] | several | - | k141_51_46 | -
SPMDabc: Spermidine transport via ABC system | ATP [cytosol] + H2O [cytosol] + Spermidine [extracellular space] → ADP [cytosol] + H+ [cytosol] + Phosphate [cytosol] + Spermidine [cytosol] | several | 3.6.3.31 | k141_121_89 or k141_121_91 or (k141_121_90 and k141_121_91) or (k141_121_88 and k141_121_89 and k141_121_91) or (k141_121_89 and k141_121_90 and k141_121_91) or (k141_121_88 and k141_121_89 and k141_121_90 and k141_121_91) | -
SULabc: Sulfate transport via ABC system | ATP [cytosol] + H2O [cytosol] + Sulfate [extracellular space] → ADP [cytosol] + H+ [cytosol] + Phosphate [cytosol] + Sulfate [cytosol] | several | 3.6.3.25 | k141_21_6 or k141_51_46 | -
St: Sulfur diffusion | Sulfur [extracellular space] ⇌ Sulfur [cytosol] | several | - | none (spontaneous) | -
TARTR_D_Et: D-tartrate transport (transport mechanism unknown - evidence from biolog data) | D-tartrate [extracellular space] ⇌ D-tartrate [cytosol] | several | - | - | -
TAURabc: Taurine transport via ABC system | ATP [cytosol] + H2O [cytosol] + Taurine [extracellular space] → ADP [cytosol] + H+ [cytosol] + Phosphate [cytosol] + Taurine [cytosol] | several | 3.6.3.36 | k141_146_2 | -
THMabc: Thiamine transport via ABC system | ATP [cytosol] + H2O [cytosol] + Thiamin [extracellular space] → ADP [cytosol] + H+ [cytosol] + Phosphate [cytosol] + Thiamin [cytosol] | several | - | k141_128_28 or k141_48_31 | -
THRt2r: L threonine reversible transport via proton symport | H+ [extracellular space] + L-Threonine [extracellular space] → H+ [cytosol] + L-Threonine [cytosol] | several | - | k141_16_17 | -
VALabc: L-valine transport via ABC system | ATP [cytosol] + H2O [cytosol] + L-Valine [extracellular space] → ADP [cytosol] + H+ [cytosol] + Phosphate [cytosol] + L-Valine [cytosol] | several | - | k141_133_107 or k141_170_43 or k141_21_8 or k141_80_23 | -
VALt2r: L valine reversible transport via proton symport | H+ [extracellular space] + L-Valine [extracellular space] → H+ [cytosol] + L-Valine [cytosol] | several | - | k141_97_19 | -
XYL3abc: Xylotriose ABC transport | ATP [cytosol] + H2O [cytosol] + Xylotriose [extracellular space] → ADP [cytosol] + H+ [cytosol] + Phosphate [cytosol] + Xylotriose [cytosol] | several | - | k141_128_28 and k141_146_24 | -
XYLANabc: Oligo-xylan ABC transport | ATP [cytosol] + H2O [cytosol] + Xylan (4 backbone units, 1 glcur side chain) [extracellular space] → ADP [cytosol] + H+ [cytosol] + Phosphate [cytosol] + Xylan (4 backbone units, 1 glcur side chain) [cytosol] | several | - | k141_128_28 and k141_146_24 | -
XYLBabc: Xylobiose ABC transport | ATP [cytosol] + H2O [cytosol] + Xylobiose [extracellular space] → ADP [cytosol] + H+ [cytosol] + Phosphate [cytosol] + Xylobiose [cytosol] | several | - | k141_128_28 and k141_146_24 | -
XYLabc: D-xylose transport via ABC system | ATP [cytosol] + H2O [cytosol] + D-Xylose [extracellular space] → ADP [cytosol] + H+ [cytosol] + Phosphate [cytosol] + D-Xylose [cytosol] | several | - | k141_159_14 or (k141_128_28 and k141_146_24) | -
XYLt2: D-xylose transport in via proton symport | H+ [extracellular space] + D-Xylose [extracellular space] → H+ [cytosol] + D-Xylose [cytosol] | several | - | k141_103_5 or k141_116_3 | -
ZNabc: Zinc transport via ABC system | ATP [cytosol] + H2O [cytosol] + Zinc [extracellular space] → ADP [cytosol] + H+ [cytosol] + Phosphate [cytosol] + Zinc [cytosol] | several | 3.6.3.5 | k141_107_137 or k141_160_69 or k141_160_70 or (k141_160_70 and k141_97_53) | -
r0963: Facilitated diffusion | Folate [extracellular space] → Folate [cytosol] | several | - | k141_146_2 and k141_37_39 | -
ACTNabc: Acetoin transport via ABC system | R Acetoin [extracellular space] + ATP [cytosol] + H2O [cytosol] → R Acetoin [cytosol] + ADP [cytosol] + H+ [cytosol] + Phosphate [cytosol] | several | - | k141_140_84 or (k141_159_37 and k141_37_39) | -
ACTNabc1: Acetoin efflux  via ABC system | R Acetoin [cytosol] + ATP [cytosol] + H2O [cytosol] → R Acetoin [extracellular space] + ADP [cytosol] + H+ [cytosol] + Phosphate [cytosol] | several | - | k141_159_37 and k141_37_39 | -
COBALTt5: Cobalt (Co+2) transport via diffusion (extracellular to cytoplasm) | Co2+ [cytosol] ⇌ Co2+ [extracellular space] | several | - | k141_160_58 or k141_23_71 | -
COabc: Cobalt transport via ABC system | ATP [cytosol] + Co2+ [extracellular space] + H2O [cytosol] → ADP [cytosol] + Co2+ [cytosol] + H+ [cytosol] + Phosphate [cytosol] | several | - | k141_103_71 or k141_37_9 | -
Cuabc: Copper transport via ABC system | ATP [cytosol] + Copper [extracellular space] + H2O [cytosol] → ADP [cytosol] + Copper [cytosol] + H+ [cytosol] + Phosphate [cytosol] | several | 3.6.3.4 | k141_97_28 | -
Cut1: Copper export via ATPase | ATP [cytosol] + Copper [cytosol] + H2O [cytosol] → ADP [cytosol] + Copper [extracellular space] + H+ [cytosol] + Phosphate [cytosol] | several | 3.6.3.4 | k141_97_28 | -
METDabc: D-methionine transport via ABC system | ATP [cytosol] + H2O [cytosol] + D-Methionine [extracellular space] → ADP [cytosol] + H+ [cytosol] + D-Methionine [cytosol] + Phosphate [cytosol] | several | - | k141_121_79 or k141_121_89 or k141_153_51 or k141_64_30 or k141_80_23 or (k141_121_90 and k141_140_84) | -
METte: Methionine antiporter | H+ [extracellular space] + D-Methionine [cytosol] → H+ [cytosol] + D-Methionine [extracellular space] | several | - | k141_16_24 | -
MG2abc: Magnesium transport via ABC system | ATP [cytosol] + H2O [cytosol] + Magnesium [extracellular space] → ADP [cytosol] + H+ [cytosol] + Magnesium [cytosol] + Phosphate [cytosol] | several | 3.6.3.2 | k141_23_71 | -
MGt5: Magnesium transport in/out via permease (no H+) | Magnesium [cytosol] ⇌ Magnesium [extracellular space] | several | - | k141_128_160 or k141_160_58 or k141_23_71 or k141_97_113 | -
MNabc: Manganese transport via ABC system | ATP [cytosol] + H2O [cytosol] + Manganese [extracellular space] → ADP [cytosol] + H+ [cytosol] + Manganese [cytosol] + Phosphate [cytosol] | several | 3.6.3.35 | k141_142_39 or k141_160_70 or (k141_160_70 and k141_97_53) | -
Mn2t | 2 H+ [extracellular space] + Manganese [cytosol] → 2 H+ [cytosol] + Manganese [extracellular space] | several | - | k141_69_1 | -
MNt2: Manganese transport in via proton symport | H+ [extracellular space] + Manganese [extracellular space] → H+ [cytosol] + Manganese [cytosol] | several | - | k141_69_1 | -
MOBDabc: Molybdate transport via ABC system | ATP [cytosol] + H2O [cytosol] + Molybdate [extracellular space] → ADP [cytosol] + H+ [cytosol] + Molybdate [cytosol] + Phosphate [cytosol] | several | 3.6.3.29 | k141_103_71 or k141_121_90 | -
MOBDabc_rev: T06232b | ATP [cytosol] + H2O [cytosol] + Molybdate [cytosol] → ADP [cytosol] + H+ [cytosol] + Molybdate [extracellular space] + Phosphate [cytosol] | several | 3.6.3.29 | k141_103_71 | -
RIBabc: D-ribose transport via ABC system | ATP [cytosol] + H2O [cytosol] + D-Ribose [extracellular space] → ADP [cytosol] + H+ [cytosol] + Phosphate [cytosol] + D-Ribose [cytosol] | several | 3.6.3.17 | k141_159_14 or k141_168_104 or (k141_145_2 and k141_168_104) | -
RIBabc1: D ribose transport out via ABC system | ATP [cytosol] + H2O [cytosol] + D-Ribose [cytosol] → ADP [cytosol] + H+ [cytosol] + Phosphate [cytosol] + D-Ribose [extracellular space] | several | - | k141_145_2 and k141_168_104 | -

Genes: k141_140_84, k141_159_37, k141_37_39, k141_97_254, k141_133_107, k141_170_43, k141_21_8, k141_80_23, k141_116_3, k141_41_3, k141_37_35, k141_153_51, k141_21_6, k141_146_2, k141_161_12, k141_107_137, k141_97_28, k141_107_10, k141_159_14, k141_64_30, k141_160_58, k141_23_71, k141_103_71, k141_37_9, k141_83_42, k141_128_165, k141_165_9, k141_53_45, k141_53_11, k141_107_40, k141_121_91, k141_53_10, k141_146_24, k141_66_17, k141_160_70, k141_53_46, k141_75_54, k141_97_152, k141_97_150, k141_133_122, k141_123_5, k141_128_28, k141_48_31, k141_107_219, k141_103_5, k141_85_3, k141_8_10, k141_8_9, k141_8_8, k141_97_19, k141_121_90, k141_128_119, k141_121_79, k141_121_89, k141_16_24, k141_128_160, k141_97_113, k141_142_39, k141_97_53, k141_69_1, k141_158_56, k141_158_57, k141_158_58, k141_158_60, k141_107_30, k141_9_21, k141_80_25, k141_97_132, k141_16_71, k141_121_58, k141_140_10, k141_140_11, k141_140_9, k141_140_8, k141_161_15, k141_168_109, k141_121_88, k141_168_104, k141_145_2, k141_51_46, k141_16_17, k141_160_69